One subsystem of filtered-Reactions.tbl (DriesClose/Validation-PaRMMoSaHN), a genome-scale metabolic model of an organism or community that the file does not name: 8 reactions and 10 genes.

reaction | equation | compartment | EC | gene rule | PMID
ATP:2-dehydro-3-deoxy-D-gluconate 6-phosphotransferase | ATP + 2-keto-3-deoxygluconate -> H+ + ADP + 2-Keto-3-deoxy-6-phosphogluconate | cytosol | 2.7.1.178, 2.7.1.45 | OCPOBL_02250 | -
2-dehydro-3-deoxy-D-gluconate-6-phosphate D-glyceraldehyde-3-phosphate-lyase | 2-Keto-3-deoxy-6-phosphogluconate <-> Pyruvate + Glyceraldehyde3-phosphate | cytosol | 4.1.2.55, 4.1.2.14 | OCPOBL_02245 | -
2-dehydro-3-deoxy-D-galactonate-6-phosphate D-glyceraldehyde-3-phosphate-lyase (pyruvate-forming) | 2-Dehydro-3-deoxy-D-galactonate 6-phosphate <-> Pyruvate + Glyceraldehyde3-phosphate | cytosol | 4.1.2.55, 4.1.2.14 | OCPOBL_02245 | -
D-4-Hydroxy-2-oxoglutarate glyoxylate-lyase | (2R)-2-hydroxy-4-oxopentanedioate <-> Pyruvate + Glyoxalate | cytosol | 4.1.1.112, 4.1.1.3, 7.2.4.2 | (OCPOBL_02505 and (OCPOBL_06160 or OCPOBL_20960 or OCPOBL_20965)) or OCPOBL_02245 | -
2-Dehydro-3-deoxy-D-gluconate:NAD+ 5-oxidoreductase | NAD + 2-keto-3-deoxygluconate <-> H+ + NADH + 2,5-Diketo-3-deoxy-D-gluconate | cytosol | 1.1.1.127 | OCPOBL_03255 or OCPOBL_15240 or OCPOBL_18310 | -
5-Dehydro-4-deoxy-D-glucuronate ketol-isomerase | 5-Dehydro-4-deoxy-D-glucuronate <-> 2,5-Diketo-3-deoxy-D-gluconate | cytosol | 5.3.1.17 | OCPOBL_15245 | -
4-deoxy-L-threo-5-hexulose uronate isomerase | 5-keto-4-deoxyuronate <-> 2,5-diketo-3-deoxygluconate | cytosol | 5.3.1.17 | OCPOBL_15245 | -
ATP:2-dehydro-3-deoxy-D-gluconate 6-phosphotransferase | ATP + 2-keto-3-deoxygluconate -> H+ + ADP + 2-Dehydro-3-deoxy-D-galactonate 6-phosphate | cytosol | 2.7.1.178, 2.7.1.45 | OCPOBL_02250 | -

Subsystem: 4-deoxy-L-threo-hex-4-enopyranuronate degradation